Glycine, serine, alanine, and threonine metabolism in Streptococcus agalactiae FSL F2 343
Subsystem of AGORA2 Streptococcus agalactiae FSL F2 343, a genome-scale metabolic model of Streptococcus agalactiae FSL F2 343, version 2.01. It holds 17 reactions and 18 genes.

1. O3-Acetyl-L-serine acetate-lyase (adding 3,4-dihydroxypyridin-1-yl) (ALSAR)
   3,4-Dihydroxypyridine + O-Acetyl-L-serine ⇌ 3-(3,4-Dihydroxypyridin-1-yl)-L-alanine + Acetate + 2 H+  (cytosol)
   Genes: WP_000262522.1 or SAG0042_RS115870

2. aspartate kinase, irreversible (ASPKi)
   L-aspartate + ATP → 4-Phospho-L-aspartate + ADP  (cytosol)
   Genes: 1154800.3.1159.peg

3. aspartate-semialdehyde dehydrogenase (ASAD), EC 1.2.1.11
   L-Aspartate 4-semialdehyde + NADP+ + phosphate ⇌ 4-Phospho-L-aspartate + H+ + NADPH  (cytosol)
   Genes: 1154800.3.1753_2.peg

4. choline dehydrogenase (CHOLD), EC 1.1.1.-, 1.1.1.1
   Choline + NAD+ → betaine aldehyde + H+ + NADH  (cytosol)
   Genes: QOR44_RS07990 [WP_001200719.1] or SAG0042_RS116505 or SAG0042_RS116510

5. glycine cleavage complex (GCCb), EC 2.1.2.10
   S-Aminomethyldihydrolipoylprotein + 5,6,7,8-Tetrahydrofolate → Dihydrolipolprotein + 5,10-Methylenetetrahydrofolate + Ammonium  (cytosol)
   Genes: WP_000686116.1 or SAG0042_RS116375

6. Glycine Hydroxymethyltransferase, Reversible (GHMT2r), EC 2.1.2.1
   L-serine + 5,6,7,8-Tetrahydrofolate ⇌ Glycine + H2O + 5,10-Methylenetetrahydrofolate  (cytosol)
   Genes: 1154800.3.1734.peg

7. Threonine Aldolase (THRAr), EC 4.1.2.5
   L-threonine ⇌ Acetaldehyde + Glycine  (cytosol)
   Genes: 1154800.3.720.peg

8. glycerate dehydrogenase (GLYD), EC 1.1.1.29
   H+ + 3-hydroxypyruvate + NADH ⇌ D-glycerate + NAD+  (cytosol)
   Genes: SAG0042_RS118200 or SAG0042_RS118200 or SAG0042_RS118200

9. Glycerate dehydrogenase (NADP) (GLYDy), EC 1.1.1.79, 1.1.1.81
   H+ + 3-hydroxypyruvate + NADPH ⇌ D-glycerate + NADP+  (cytosol)
   Genes: SAG0042_RS118200 or SAG0042_RS118200

10. homoserine dehydrogenase (NADH) (HSDx), EC 1.1.1.3
   L-homoserine + NAD+ ⇌ L-Aspartate 4-semialdehyde + H+ + NADH  (cytosol)
   Genes: 1154800.3.1093.peg

11. homoserine dehydrogenase (NADPH) (HSDy), EC 1.1.1.3
   L-homoserine + NADP+ ⇌ L-Aspartate 4-semialdehyde + H+ + NADPH  (cytosol)
   Genes: 1154800.3.1093.peg

12. homoserine kinase (HSK), EC 2.7.1.39
   ATP + L-homoserine → ADP + H+ + O-phosphonato-L-homoserine(2-)  (cytosol)
   Genes: 1154800.3.1092_6.peg

13. Threonine Synthase (THRS), EC 4.2.3.1
   H2O + O-phosphonato-L-homoserine(2-) → phosphate + L-threonine  (cytosol)
   Genes: 1154800.3.1009.peg

14. L-Threonine Deaminase (THRD_L), EC 4.3.1.19
   L-threonine → 2-Oxobutanoate + Ammonium  (cytosol)

15. 3-Phospho-D-glycerateNAD+ 2-oxidoreductase (PGCDr), EC 1.1.1.95
   3-Phospho-D-glycerate + NAD+ ⇌ 3-phosphonatooxypyruvate(3-) + H+ + NADH  (cytosol)
   Genes: 1154800.3.1500.peg

16. Phosphoserine Transaminase (PSERT), EC 2.6.1.52
   3-phosphonatooxypyruvate(3-) + L-glutamate → 2-Oxoglutarate + O-Phospho-L-serine  (cytosol)
   Genes: 1154800.3.1502_2.peg

17. Phosphoserine Phosphatase (L-Serine) (PSP_L), EC 3.1.3.3
   H2O + O-Phospho-L-serine → phosphate + L-serine  (cytosol)
   Genes: 1154800.3.1689_4.peg